252583.6 (emmamglass/ProbioticsAndWomensHealth): Streptomycin biosynthesis
Organism: Vibrio ezurae
5 reactions and 11 genes.
The model file names no subsystems; reactions are grouped by the subsystem or pathway that their identifiers have in BiGG, VMH, KEGG or MetaCyc, so a group may be only a fragment of its pathway.
Gene identifiers with a prefix, such as vbr:A6E01_10345, appear to be sequence matches in KEGG and can belong to other species.

1. Myo-Inositol-1(Or 4)-Monophosphatase (rxn28001_c), EC 3.1.3.25
   Inositol 3-phosphate + H2O -> Phosphate + L-Inositol  (cytosol)
   Genes: vbr:A6E01_10345

2. myo-Inositol:NAD+ 2-oxidoreductase (rxn00879_c), EC 1.1.1.18
   NAD + L-Inositol <-> 2-Inosose + NADH + H+  (cytosol)
   Genes: bfx:BC359_15710

3. Hexokinase (rxn34232_c), EC 2.7.1.1, 2.7.1.2
   D-Glucose + ATP <-> D-glucose-6-phosphate + ADP + H+  (cytosol)
   Genes: pbut:DTO10_14715 or pmo:Pmob_0855 or csr:Cspa_c55570 or myl:C3E77_01360 or care:LT85_3322

4. Dttp:Alpha-D-Glucose-1-Phosphate Thymidylyltransferase (rxn33715_c), EC 2.7.7.24
   TTP + Glucose-1-phosphate <-> PPi + dTDPglucose  (cytosol)
   Genes: pca:Pcar_0276 or paln:B0W48_06210

5. Dtdp-Glucose 4,6-Dehydratase (rxn33182_c), EC 4.2.1.46
   dTDPglucose -> H2O + dTDP-4-oxo-6-deoxy-D-glucose  (cytosol)
   Genes: vfm:VFMJ11_0157 or hma:rrnAC2178